Leptolyngbya_sp.O-77 (paromita98/RECONSTRUCTION-OF-GENOME-SCALE-METABOLIC-MODEL): salidroside biosynthesis
Organism: an organism or community that the file does not name
37 reactions and 3 genes.

reaction | equation | compartment | EC | gene rule | PMID
rxn00529_c0: L-tyrosine carboxy-lyase (tyramine-forming) | H+ + L-Tyrosine → CO2 + Tyramine | cytosol | 4.1.1.28, 4.1.1.25 | - | -
rxn01715_c0: Tyramine:oxygen oxidoreductase(deaminating)(flavin-containing) | H2O + O2 + Tyramine → NH3 + H2O2 + 4-Hydroxyphenylacetaldehyde | cytosol | 1.4.3.21, 1.4.3.4, 1.4.3.9 | NZ_AP017367_1_2337807_2335879 or NZ_AP017367_1_3913643_3914974 | -
rxn02996_c0: 4-Hydroxyphenylethanol:NAD+ oxidoreductase | NAD + Tyrosol ⇌ H+ + NADH + 4-Hydroxyphenylacetaldehyde | cytosol | 1.1.1.1 | NZ_AP017367_1_4647411_4644808 | -
rxn00543_c0: Ethanol:NAD+ oxidoreductase | NAD + Ethanol ⇌ H+ + NADH + Acetaldehyde | cytosol | 1.1.1.1 | NZ_AP017367_1_4647411_4644808 | -
rxn00763_c0: Glycerol:NAD+ oxidoreductase | NAD + Glycerol ⇌ H+ + NADH + D-Glyceraldehyde | cytosol | 1.1.1.1 | NZ_AP017367_1_4647411_4644808 | -
rxn01499_c0: 3,4-Dihydroxy-L-phenylalanine carboxy-lyase | H+ + L-Dopa → CO2 + Dopamine | cytosol | 4.1.1.28, 4.1.1.25 | - | -
rxn02993_c0: 4-(2-Aminoethyl)-1,2-benzenediol:oxygen oxidoreductase(deaminating)(flavin-containing) | H2O + O2 + Dopamine → NH3 + H2O2 + Protocatechuatealdehyde | cytosol | 1.4.3.21, 1.4.3.4, 1.4.3.9 | NZ_AP017367_1_2337807_2335879 or NZ_AP017367_1_3913643_3914974 | -
rxn01530_c0: Retinol:NAD+ oxidoreductase | NAD + Retinol ⇌ H+ + NADH + Retinal | cytosol | 1.1.1.1 | NZ_AP017367_1_4647411_4644808 | -
rxn01564_c0: Tryptamine:oxygen oxidoreductase(deaminating)(flavin-containing) | H2O + O2 + Tryptamine → NH3 + H2O2 + Indoleacetaldehyde | cytosol | 1.4.3.22 | NZ_AP017367_1_2337807_2335879 or NZ_AP017367_1_3913643_3914974 | -
rxn01710_c0: Propane-1,3-diol:NAD+ 1-oxidoreductase | H+ + NADH + Propanal ⇌ NAD + Optal | cytosol | 1.1.1.1 | NZ_AP017367_1_4647411_4644808 | -
rxn01833_c0: Aminoacetone:oxygen oxidoreductase(deaminating)(flavin-containing) | H2O + O2 + Aminoacetone → NH3 + 2-Oxopropanal + H2O2 | cytosol | 1.4.3.21, 1.4.3.4, 1.4.3.9 | NZ_AP017367_1_2337807_2335879 or NZ_AP017367_1_3913643_3914974 | -
rxn01836_c0: 4-[(1R)-2-Amino-1-hydroxyethyl]-1,2-benzenediol:oxygen oxidoreductase(deaminating)(flavin-containing) | H2O + O2 + Arterenol → NH3 + H2O2 + 3,4-Dihydroxymandelaldehyde | cytosol | 1.4.3.21, 1.4.3.4, 1.4.3.9 | NZ_AP017367_1_2337807_2335879 or NZ_AP017367_1_3913643_3914974 | -
rxn03333_c0: 3,4-Dihydroxyphenylethyleneglycol:NAD+ oxidoreductase | NAD + 3,4-Dihydroxyphenylethyleneglycol ⇌ H+ + NADH + 3,4-Dihydroxymandelaldehyde | cytosol | 1.1.1.1 | NZ_AP017367_1_4647411_4644808 | -
rxn01902_c0: Phenylethylalcohol:NAD+ oxidoreductase | NAD + 2-phenylethanol ⇌ H+ + NADH + alpha-Tolualdehyde | cytosol | 1.1.1.1 | NZ_AP017367_1_4647411_4644808 | -
rxn01903_c0: Phenethylamine:oxygen oxidoreductase (deaminating) | H2O + O2 + Phenethylamine → NH3 + H2O2 + alpha-Tolualdehyde | cytosol | 1.4.3.21, 1.4.3.4, 1.4.3.9 | NZ_AP017367_1_2337807_2335879 or NZ_AP017367_1_3913643_3914974 | -
rxn02081_c0: 5-Hydroxytryptamine:oxygen oxidoreductase(deaminating)(flavin-containing) | H2O + O2 + Serotonin → NH3 + H2O2 + 5-Hydroxyindoleacetaldehyde | cytosol | 1.4.3.21, 1.4.3.4, 1.4.3.9 | NZ_AP017367_1_2337807_2335879 or NZ_AP017367_1_3913643_3914974 | -
rxn02087_c0: 4-[(1R)-1-Hydroxy-2-(methylamino)ethyl]-1,2-benzenediol:oxygen oxidoreductase(deaminating)(flavin-containing) | H2O + O2 + L-Adrenaline → H2O2 + Methanamine + 3,4-Dihydroxymandelaldehyde | cytosol | 1.4.3.21, 1.4.3.4, 1.4.3.9 | NZ_AP017367_1_2337807_2335879 or NZ_AP017367_1_3913643_3914974 | -
rxn02826_c0: N-Acetylputrescine:oxygen oxidoreductase(deaminating)(flavin-containing) | H2O + O2 + N-Acetylputrescine → NH3 + H2O2 + N4-Acetylaminobutanal | cytosol | 1.4.3.21, 1.4.3.4, 1.4.3.9 | NZ_AP017367_1_2337807_2335879 or NZ_AP017367_1_3913643_3914974 | -
rxn03195_c0: N-Methylhistamine:oxygen oxidoreductase (deaminating) (copper-containing) | H2O + O2 + 3-Methylhistamine → NH3 + H2O2 + Methylimidazoleacetaldehyde | cytosol | 1.4.3.21, 1.4.3.4, 1.4.3.9 | NZ_AP017367_1_2337807_2335879 or NZ_AP017367_1_3913643_3914974 | -
rxn03282_c0: rxn03282 | NAD + 5beta-Cholestane-3alpha,7alpha,26-triol ⇌ H+ + NADH + 3alpha,7alpha-Dihydroxy-5beta-cholestan-26-al | cytosol | 1.1.1.1 | NZ_AP017367_1_4647411_4644808 | -
rxn03342_c0: 3-Methoxytyramine:oxygen oxidoreductase (deaminating) (copper-containing) | H2O + O2 + 3-Methoxytyramine → NH3 + H2O2 + 3-Methoxy-4-hydroxyphenylacetaldehyde | cytosol | 1.4.3.21, 1.4.3.4, 1.4.3.9 | NZ_AP017367_1_2337807_2335879 or NZ_AP017367_1_3913643_3914974 | -
rxn03345_c0: L-Normetanephrine:oxygen oxidoreductase (deaminating) (copper-containing) | H2O + O2 + L-Normetanephrine → NH3 + H2O2 + 3-Methoxy-4-hydroxyphenylglycolaldehyde | cytosol | 1.4.3.21, 1.4.3.4, 1.4.3.9 | NZ_AP017367_1_2337807_2335879 or NZ_AP017367_1_3913643_3914974 | -
rxn03346_c0: L-Metanephrine:oxygen oxidoreductase (deaminating) (flavin-containing) | H2O + O2 + L-Metanephrine → H2O2 + Methanamine + 3-Methoxy-4-hydroxyphenylglycolaldehyde | cytosol | 1.4.3.21, 1.4.3.4, 1.4.3.9 | NZ_AP017367_1_2337807_2335879 or NZ_AP017367_1_3913643_3914974 | -
rxn03358_c0: 3-Hydroxykynurenamine:oxygen oxidoreductase(deaminating)(flavin-containing) | O2 + 3-Hydroxykynurenamine → NH3 + H2O2 + Quinoline-4,8-diol | cytosol | 1.4.3.21, 1.4.3.4, 1.4.3.9 | NZ_AP017367_1_2337807_2335879 or NZ_AP017367_1_3913643_3914974 | -
rxn03359_c0: 5-Hydroxykynurenamine:oxygen oxidoreductase(deaminating)(flavin-containing) | O2 + 5-Hydroxykynurenamine → NH3 + H2O2 + Quinoline-4,6-diol | cytosol | 1.4.3.21, 1.4.3.4, 1.4.3.9 | NZ_AP017367_1_2337807_2335879 or NZ_AP017367_1_3913643_3914974 | -
rxn03955_c0: 3-Methylbutanol:NAD(P) oxidoreductase | NAD + Isoamyl alcohol ⇌ H+ + NADH + 3-Methylbutanal | cytosol | 1.1.1.1 | NZ_AP017367_1_4647411_4644808 | -
rxn04726_c0: 1-hydroxymethylnaphthalene:NAD+ oxidoreductase | NAD + 1-Naphthalenemethanol ⇌ H+ + NADH + 1-Naphthaldehyde | cytosol | 1.1.1.1 | NZ_AP017367_1_4647411_4644808 | -
rxn04736_c0: (2-naphthyl)methanol:NAD+ oxidoreductase | NAD + (2-Naphthyl)methanol ⇌ H+ + NADH + 2-Naphthaldehyde | cytosol | 1.1.1.1 | NZ_AP017367_1_4647411_4644808 | -
rxn04908_c0: Trichloroethanol:NAD+ oxidoreductase | H+ + NADH + Chloral hydrate → H2O + NAD + Trichloroethanol | cytosol | 1.1.1.1 | NZ_AP017367_1_4647411_4644808 | -
rxn11809_c0: alcophosphamide:NAD+ oxidoreductase | H+ + NADH + Aldophosphamide ⇌ NAD + Alcophosphamide | cytosol | 1.1.1.1 | NZ_AP017367_1_4647411_4644808 | -
rxn11834_c0: 2-phenyl-1,3-propanediol monocarbamate:NAD+ oxidoreductase | NAD + 2-Phenyl-1,3-propanediol monocarbamate ⇌ H+ + NADH + 3-Carbamoyl-2-phenylpropionaldehyde | cytosol | 1.1.1.1 | NZ_AP017367_1_4647411_4644808 | -
rxn11838_c0: 4-hydroxy-5-phenyltetrahydro-1,3-oxazin-2-one:NAD+ oxidoreductase | NAD + 4-Hydroxy-5-phenyltetrahydro-1,3-oxazin-2-one ⇌ H+ + NADH + 5-Phenyl-1,3-oxazinane-2,4-dione | cytosol | 1.1.1.1 | NZ_AP017367_1_4647411_4644808 | -
rxn11875_c0: didemethylcitalopram:oxygen oxidoreductase(deaminating)(flavin-containing) | H2O + O2 + Didemethylcitalopram → NH3 + H2O2 + Citalopram aldehyde | cytosol | 1.4.3.21, 1.4.3.4, 1.4.3.9 | NZ_AP017367_1_2337807_2335879 or NZ_AP017367_1_3913643_3914974 | -
rxn12038_c0: Citalopram:oxygen oxidoreductase(deaminating)(flavin-containing) | H2O + O2 + Citalopram → H2O2 + (CH3)2NH + Citalopram aldehyde | cytosol | 1.4.3.21, 1.4.3.4, 1.4.3.9 | NZ_AP017367_1_2337807_2335879 or NZ_AP017367_1_3913643_3914974 | -
rxn12039_c0: Demethylcitalopram:oxygen oxidoreductase(deaminating)(flavin-containing) | H2O + O2 + Demethylcitalopram → H2O2 + Methanamine + Citalopram aldehyde | cytosol | 1.4.3.21, 1.4.3.4, 1.4.3.9 | NZ_AP017367_1_2337807_2335879 or NZ_AP017367_1_3913643_3914974 | -
rxn14054_c0: trans-3-Chloro-2-propene-1-ol:NAD+ oxidoreductase | NAD + trans-3-Chloro-2-propene-1-ol ⇌ H+ + NADH + 3-Chloroallyl aldehyde | cytosol | 1.1.1.1 | NZ_AP017367_1_4647411_4644808 | -
rxn14089_c0: cis-3-Chloro-2-propene-1-ol:NAD+ oxidoreductase | NAD + cis-3-Chloro-2-propene-1-ol ⇌ H+ + NADH + cis-3-Chloroallyl aldehyde | cytosol | 1.1.1.1 | NZ_AP017367_1_4647411_4644808 | -